Galactose metabolism in Clostridium ljungdahlii DSM 13528
Subsystem of Clostridium ljungdahlii DSM 13528_GCF_000143685.1.seed (wupeng1998/PEAR), a genome-scale metabolic model of Clostridium ljungdahlii DSM 13528. It holds 4 reactions and 6 genes.
The model file names no subsystems; reactions are grouped by the subsystem or pathway that their identifiers have in BiGG, VMH, KEGG or MetaCyc, so a group may be only a fragment of its pathway.

1. ATP:D-tagatose-6-phosphate 1-phosphotransferase, EC 2.7.1.11, 2.7.1.144, 2.7.1.56
   ATP + D-Tagatose 6-phosphate -> ADP + H+ + D-Tagatose 1,6-biphosphate  (cytosol)
   Genes: WP_338032498.1 or WP_013237007.1

2. UDPglucose 4-epimerase, EC 5.1.3.2
   UDP-glucose <-> UDP-galactose  (cytosol)
   Genes: WP_013238821.1 or WP_029170100.1

3. UDP-D-galactopyranose furanomutase, EC 5.4.99.9
   UDP-galactose <-> UDP-D-galacto-1,4-furanose  (cytosol)
   Genes: WP_013239982.1

4. Protein-N(pai)-phosphohistidine:sugar N(pai)-phosphotransferase, EC 2.7.1.69
   Dulcose + Protein N-pros-phosphohistidine <-> Galactitol 1-phosphate + Protein histidine  (cytosol)
   Genes: WP_013239255.1